EMBL GEMs Escherichia coli IAI39: Amino acids and related molecules
Organism: Escherichia coli IAI39
3 reactions and 2 genes.
The model file names no subsystems; reactions are grouped by the subsystem or pathway that their identifiers have in BiGG, VMH, KEGG or MetaCyc, so a group may be only a fragment of its pathway.

1. Acetylornithine deacetylase, EC 3.5.1.14, 3.5.1.16
   N2-Acetyl-L-ornithine + H2O => Acetate + L Ornithine  (cytosol)
   Genes: YP_002409210.1

2. Ornithine carbamoyltransferase, EC 2.1.3.3
   Carbamoyl phosphate + L Ornithine <=> L-Citrulline + H+ + Phosphate  (cytosol)
   Genes: YP_002409208.1

3. O succinylhomoserine lyase  methanethiol, EC 4.2.99.9
   O-Succinyl-L-homoserine + Methanethiol => H+ + L-Methionine + Succinate  (cytosol)